Cysteine Metabolism in an organism or community that the file does not name
Subsystem of SRR9222043.asm1 (Gibbons-Lab/2021_microbiome_course_data), a genome-scale metabolic model of an organism or community that the file does not name. It holds 16 reactions and 14 genes.
The model file names no subsystems; reactions are grouped by the subsystem or pathway that their identifiers have in BiGG, VMH, KEGG or MetaCyc, so a group may be only a fragment of its pathway.

- 3-Sulfino-L-alanine + 2-Oxoglutarate + H+ <-> 3-Sulfinopyruvate + L-Glutamate in the cytosol. 3-sulfino-alanine transaminase (irreversible) (EC 2.6.1.1), encoded by k141_166_17 or k141_175_21.
- Adenosine 5'-phosphosulfate + ATP -> ADP + H+ + 3'-Phosphoadenylyl sulfate in the cytosol. Adenylyl-sulfate kinase (EC 2.7.1.25), no gene assigned.
- 3'-Phosphoadenylyl sulfate + Reduced thioredoxin -> 2 H+ + Adenosine 3',5'-bisphosphate + Sulfite + Oxidized thioredoxin in the cytosol. Phosphoadenylyl-sulfate reductase (thioredoxin) (EC 1.8.4.8), encoded by k141_118_25 or k141_31_12.
- H2O + Adenosine 3',5'-bisphosphate -> AMP + Phosphate in the cytosol. 3',5'-bisphosphate nucleotidase (EC 3.1.3.7, 3.1.3.97), encoded by k141_116_97.
- Cys Gly + H2O -> L-Cysteine + Glycine in the cytosol. Alanyl aminopeptidase (cys-gly) (EC 3.4.11.1, 3.4.11.2, 3.4.11.23, 3.4.13.-, 3.4.13.18), encoded by k141_106_55 or k141_116_110 or k141_45_138 or (k141_194_24 and k141_45_138).
- L-Cysteine + H2O -> Hydrogen sulfide + Ammonium + Pyruvate in the cytosol. Cysteine Desulfhydrase (EC 4.4.1.1, 4.4.1.28, 4.4.1.8), encoded by k141_25_47 or k141_31_3.
- O-Acetyl-L-serine + Hydrogen sulfide -> Acetate + L-Cysteine + H+ in the cytosol. Cysteine synthase (EC 2.5.1.47, 2.5.1.65), encoded by k141_178_49 or k141_25_47.
- L-Cysteine <-> L-Alanine + Sulfur in the cytosol. Cysteine desulfurase, encoded by k141_116_110.
- 2-Oxoglutarate + L-Cysteine -> L-Glutamate + Mercaptopyruvate in the cytosol. Cysteine transaminase (EC 2.6.1.1, 2.6.1.3), encoded by k141_166_17 or k141_175_21 or k141_25_25.
- O-Acetyl-L-serine + Hydrogen sulfide -> Acetate + L-Cysteine + H+ in the cytosol. Cysteine synthase (EC 2.5.1.47, 2.5.1.65), encoded by k141_178_49.
- 3-Sulfino-L-alanine + 2-Oxoglutarate + H+ -> 3-Sulfinopyruvate + L-Glutamate in the cytosol. ASPA2, encoded by k141_166_17.
- D-Cysteine + H2O -> Hydrogen sulfide + Ammonium + Pyruvate in the cytosol. D-cysteine desulfhydrase (EC 4.4.1.15), no gene assigned.
- Acetyl-CoA + L-Serine <-> O-Acetyl-L-serine + CoA in the cytosol. Serine O-acetyltransferase (EC 2.3.1.30), encoded by k141_126_17.
- O-Acetyl-L-serine + Reduced thioredoxin + Thiosulfate -> Acetate + L-Cysteine + H+ + Sulfite + Oxidized thioredoxin in the cytosol. Cysteine synthase  Thiosulfate (EC 2.5.1.47, 2.5.1.49, 4.2.99.8), encoded by k141_178_49 or k141_25_47.
- O-Acetyl-L-serine + Thiosulfate -> Acetate + S-Sulfo-L-cysteine in the cytosol. O-acetyl-L-serine sulfhydrylase (EC 2.5.1.47), encoded by k141_178_49.
- 2 Reduced glutathione + S-Sulfo-L-cysteine -> L-Cysteine + Oxidized glutathione + H+ + Sulfite in the cytosol. S-sulfo-L-cysteine sulfite lyase, no gene assigned.

Genes: k141_166_17, k141_175_21, k141_178_49, k141_25_47, k141_106_55, k141_116_110, k141_45_138, k141_194_24, k141_116_97, k141_31_3, k141_25_25, k141_118_25, k141_31_12, k141_126_17